Anaplerotic Reactions in Ruminococcus flavefaciens MC2020
Subsystem of EMBL GEMs Ruminococcus flavefaciens MC2020, a genome-scale metabolic model of Ruminococcus flavefaciens MC2020. It holds 3 reactions and 2 genes.
The model file names no subsystems; reactions are grouped by the subsystem or pathway that their identifiers have in BiGG, VMH, KEGG or MetaCyc, so a group may be only a fragment of its pathway.

1. Inorganic diphosphatase, EC 3.6.1.1
   H2O + Diphosphate -> H+ + 2 Phosphate  (cytosol)
   Genes: WP_031560275.1

2. Inorganic triphosphatase, EC 3.6.1.25
   H2O + Inorganic triphosphate -> H+ + Phosphate + Diphosphate  (cytosol)
   Genes: WP_031560275.1

3. Phosphoenolpyruvate carboxykinase, EC 4.1.1.49
   ATP + Oxaloacetate -> ADP + CO2 + Phosphoenolpyruvate  (cytosol)
   Genes: WP_037329128.1

Genes: WP_031560275.1, WP_037329128.1